A KEGG organism pathway
Organism: Bacillus sp. JS (Prokaryotes > Bacteria > Bacilli > Bacillus)
Genes are placed on KEGG's reference pathway by orthology. The organism may not use every step.

## Reactions
Chloroacetic acid => Glycolate. Chloroacetic acid + H2O <=> Glycolate + Hydrochloric acid (R05287, EC 3.8.1.2). Catalysed by 2-haloacid dehalogenase: MY9_0827.
4-Chlorocatechol => 5-Chloro-2-hydroxymuconic semialdehyde. 4-Chlorocatechol + Oxygen <=> 5-Chloro-2-hydroxymuconic semialdehyde (R05406, EC 1.13.11.2). Catalysed by catechol 2,3-dioxygenase: MY9_0915.

The pathway described above: Chlorocyclohexane and chlorobenzene degradation - Bacillus sp. JS
KEGG pathway bjs00361
Class: Metabolism > Xenobiotics biodegradation and metabolism
